Methane metabolism in Mesotoga prima MesG1.Ag.4.2
Subsystem of Path2Models BMID000000142744, a genome-scale metabolic model of Mesotoga prima MesG1.Ag.4.2. It holds 24 reactions and 30 genes.
The model assigns no subsystems; reactions are grouped by the KEGG pathway of their KEGG reaction, so a group may be only a fragment of its pathway. Arrows are two-way because the pipeline did not curate directions.

1. D-fructose-1,6-bisphosphate D-glyceraldehyde-3-phosphate-lyase (glycerone-phosphate-forming), EC 4.1.2.13
   D-fructofuranose 1,6-bisphosphate(4-) <-> D-glyceraldehyde 3-phosphate + glycerone phosphate  (intracellular)
   Genes: THEBA_RS00860 [Theba_0154] or fba [Theba_0427]

2. ATP:glycerone phosphotransferase, EC 2.7.1.29
   H(+) + ADP + glycerone phosphate <-> ATP + glycerone  (intracellular)
   Genes: dhaK [Theba_2536]

3. ATP:D-fructose-6-phosphate 1-phosphotransferase, EC 2.7.1.11
   H(+) + D-fructofuranose 1,6-bisphosphate(4-) + ADP <-> ATP + beta-D-fructofuranose 6-phosphate(2-)  (intracellular)
   Genes: THEBA_RS02335 [Theba_0439] or THEBA_RS03040 [Theba_0582] or THEBA_RS09475 [Theba_1887] or pfkA [Theba_2216] or glpX [Theba_0037]

4. D-Fructose-1,6-bisphosphate 1-phosphohydrolase, EC 3.1.3.11
   H2O + D-fructofuranose 1,6-bisphosphate(4-) <-> beta-D-fructofuranose 6-phosphate(2-) + phosphate  (intracellular)
   Genes: glpX [Theba_0037] or THEBA_RS02335 [Theba_0439] or THEBA_RS03040 [Theba_0582] or THEBA_RS09475 [Theba_1887] or pfkA [Theba_2216]

5. D-arabino-hex-3-ulose-6-phosphate isomerase, EC 5.3.1.27
   beta-D-fructofuranose 6-phosphate(2-) <-> D-arabino-hex-3-ulose 6-phosphate(2-)  (intracellular)
   Genes: hxlB [Theba_2592]

6. D-arabino-hex-3-ulose-6-phosphate formaldehyde-lyase (D-ribulose-5-phosphate-forming), EC 4.1.2.-, 4.1.2.43
   D-ribulose 5-phosphate(2-) + formaldehyde <-> D-arabino-hex-3-ulose 6-phosphate(2-)  (intracellular)
   Genes: THEBA_RS12925 [Theba_2591]

7. 3-Phospho-D-glycerate:NAD+ 2-oxidoreductase, EC 1.1.1.95
   H(+) + NADH(2-) + 3-phospho-hydroxypyruvate <-> 3-phospho-D-glycerate + NAD(+)  (intracellular)
   Genes: THEBA_RS13670 [Theba_2734]

8. 2-Phospho-D-glycerate 2,3-phosphomutase, EC 5.4.2.1, 5.4.2.4
   3-phospho-D-glycerate <-> 2-phospho-D-glycerate  (intracellular)
   Genes: THEBA_RS03360 [Theba_0649] or gpmA [Theba_1818] or THEBA_RS11835 [Theba_2378]

9. 2-phospho-D-glycerate hydro-lyase (phosphoenolpyruvate-forming), EC 4.2.1.11
   H2O + phosphoenolpyruvate <-> 2-phospho-D-glycerate  (intracellular)
   Genes: eno [Theba_0203]

10. D-Glycerate:NAD+ 2-oxidoreductase, EC 1.1.1.26, 1.1.1.29, 1.1.1.79, 1.1.1.81
   H(+) + NADH(2-) + 3-hydroxypyruvate <-> D-glycerate + NAD(+)  (intracellular)
   Genes: THEBA_RS04935 [Theba_0969]

11. methanol:NAD+ oxidoreductase, EC 1.1.1.244
   H(+) + NADH(2-) + formaldehyde <-> methanol + NAD(+)  (intracellular)
   Genes: THEBA_RS00490 [Theba_0075]

12. Methanol:oxygen oxidereductase, EC 1.1.3.13
   hydrogen peroxide + formaldehyde <-> methanol + dioxygen  (intracellular)
   Genes: THEBA_RS00490 [Theba_0075]

13. methanol:ferricytochrome-c oxidoreductase, EC 1.1.2.7
   2 H(+) + 2 ferrocytochrome c + formaldehyde <-> methanol + 2 ferricytochrome c  (intracellular)
   Genes: THEBA_RS00490 [Theba_0075]

14. acetyl-CoA:phosphate acetyltransferase, EC 2.3.1.8
   CoA + acetyl phosphate(2-) <-> acetyl-CoA(4-) + phosphate  (intracellular)
   Genes: pduL [Theba_0782]

15. pyruvate:ferredoxin 2-oxidoreductase (CoA-acetylating), EC 1.2.7.-, 1.2.7.1
   H(+) + CO(2) + reduced ferredoxin + acetyl-CoA(4-) <-> CoA + oxidized ferredoxin + pyruvate  (intracellular)
   Genes: lpdA [Theba_0608] or nifJ [Theba_1954]

16. carbon-monoxide,water:ferredoxin oxidoreductase, EC 1.2.7.4
   CO(2) + reduced ferredoxin <-> oxidized ferredoxin + H2O + carbon monoxide(1+)  (intracellular)
   Genes: THEBA_RS04755 [Theba_0935] or THEBA_RS06665 [Theba_1318] or THEBA_RS06670 [Theba_1319]

17. carbon monoxide dehydrogenase/acetyl-CoA synthase (CODH/ACS), EC 1.2.7.4, 1.2.99.2, 2.1.1.245, 2.3.1.-, 2.3.1.169
   H(+) + acetyl-CoA(4-) + 5,6,7,8-tetrahydromethanopterin(3-) <-> CoA + 5-methyl-5,6,7,8-tetrahydromethanopterin + carbon monoxide(1+)  (intracellular)
   Genes: THEBA_RS04755 [Theba_0935] or THEBA_RS06665 [Theba_1318] or THEBA_RS06670 [Theba_1319]

18. ATP:pyruvate,water phosphotransferase, EC 2.7.9.2
   H2O + pyruvate + ATP <-> 2 H(+) + AMP + phosphoenolpyruvate + phosphate  (intracellular)
   Genes: THEBA_RS09240 [Theba_1839] or pyk [Theba_2217]

19. phosphate:oxaloacetate carboxy-lyase (adding phosphate;phosphoenolpyruvate-forming), EC 4.1.1.31
   H(+) + oxaloacetate + phosphate <-> CO(2) + H2O + phosphoenolpyruvate  (intracellular)
   Genes: THEBA_RS10250 [Theba_2051]

20. ATP:acetate phosphotransferase, EC 2.7.2.1, 2.7.2.15
   acetyl phosphate(2-) + ADP <-> acetate + ATP  (intracellular)
   Genes: THEBA_RS02280 [Theba_0428]

21. (R)-2-phospho-3-sulfolactate phosphohydrolase, EC 3.1.3.71
   (2R)-2-O-phosphonato-3-sulfonatolactate(4-) + H2O <-> (R)-3-sulfolactate + phosphate  (intracellular)
   Genes: THEBA_RS03365 [Theba_0650]

22. 5,10-Methylenetetrahydrofolate:glycine hydroxymethyltransferase, EC 2.1.2.1
   (6R)-5,10-methylenetetrahydrofolate + H2O + glycine <-> L-serine + (6S)-5,6,7,8-tetrahydrofolate  (intracellular)
   Genes: glyA [Theba_0279] or gcvT [Theba_2214]

23. 5,10-methylenetetrahydromethanopterin:glycine hydroxymethyltransferase, EC 2.1.2.-, 2.1.2.1
   H2O + glycine + 5,10-methylenetetrahydromethanopterin(3-) <-> L-serine + 5,6,7,8-tetrahydromethanopterin(3-)  (intracellular)
   Genes: glyA [Theba_0279]

24. L-Serine:glyoxylate aminotransferase, EC 2.6.1.45
   L-serine + glyoxylate <-> glycine + 3-hydroxypyruvate  (intracellular)
   Genes: glyA [Theba_0279]